Halopseudomonas (zimmermann-kogadeeva-group/Practical_Metabolic_modelling): Glycerophospholipid metabolism
Organism: an organism or community that the file does not name
115 reactions and 24 genes.
The model file names no subsystems; reactions are grouped by the subsystem or pathway that their identifiers have in BiGG, VMH, KEGG or MetaCyc, so a group may be only a fragment of its pathway.

- 2-Acyl-sn-glycero-3-phosphoglycerol (n-C16:1) + Cis-hexadec-9-enoyl-[acyl-carrier protein] (n-C16:1) -> Acyl carrier protein + Phosphatidylglycerol (dihexadec-9-enoyl, n-C16:1) in the cytosol. 2 acyl acyl carrier protein glycerophospho glycerol acyltransferase  n C160, encoded by FOUD01000017_1_107.
- 2-Acyl-sn-glycero-3-phosphoethanolamine (n-C16:1) + Cis-hexadec-9-enoyl-[acyl-carrier protein] (n-C16:1) -> Acyl carrier protein + Phosphatidylethanolamine (dihexadec-9enoyl, n-C16:1) in the cytosol. 2 acyl acyl carrier protein glycerophospho glycerol acyltransferase  n C160, encoded by FOUD01000017_1_107.
- 2-Acyl-sn-glycero-3-phosphoethanolamine (n-C14:0) + ATP + Tetradecanoate (n-C14:0) -> AMP + Phosphatidylethanolamine (ditetradecanoyl, n-C14:0) + Diphosphate in the cytosol. 2-acyl-glycerophospho-ethanolamine acyltransferase (n-C14:0), encoded by FOUD01000003_1_141.
- 2-Acyl-sn-glycero-3-phosphoethanolamine (n-C16:0) + ATP + Hexadecanoate (n-C16:0) -> AMP + Phosphatidylethanolamine (dihexadecanoyl, n-C16:0) + Diphosphate in the cytosol. 2-acyl-glycerophospho-ethanolamine acyltransferase (n-C16:0) (EC 2.3.1.40), encoded by FOUD01000003_1_141.
- 2-Acyl-sn-glycero-3-phosphoethanolamine (n-C18:0) + ATP + Octadecanoate (n-C18:0) -> AMP + Phosphatidylethanolamine (dioctadecanoyl, n-C18:0) + Diphosphate in the cytosol. 2-acyl-glycerophospho-ethanolamine acyltransferase (n-C18:0) (EC 2.3.1.40), encoded by FOUD01000003_1_141.
- 2-Acyl-sn-glycero-3-phosphoethanolamine (n-C18:1) + ATP + Octadecenoate (n-C18:1) -> AMP + Phosphatidylethanolamine (dioctadec-11-enoyl, n-C18:1) + Diphosphate in the cytosol. 2-acyl-glycerophospho-ethanolamine acyltransferase (n-C18:1), encoded by FOUD01000003_1_141.
- 2-Acyl-sn-glycero-3-phosphoglycerol (n-C16:0) + ATP + Hexadecanoate (n-C16:0) -> AMP + Phosphatidylglycerol (dihexadecanoyl, n-C16:0) + Diphosphate in the cytosol. 2-acyl-glycerophospho-glycerol acyltransferase (n-C16:0), encoded by FOUD01000003_1_141.
- 2-Acyl-sn-glycero-3-phosphoglycerol (n-C18:0) + ATP + Octadecanoate (n-C18:0) -> AMP + Phosphatidylglycerol (dioctadecanoyl, n-C18:0) + Diphosphate in the cytosol. 2-acyl-glycerophospho-glycerol acyltransferase (n-C18:0), encoded by FOUD01000003_1_141.
- 2-Acyl-sn-glycero-3-phosphoglycerol (n-C18:1) + ATP + Octadecenoate (n-C18:1) -> AMP + Phosphatidylglycerol (dioctadec-11-enoyl, n-C18:1) + Diphosphate in the cytosol. 2-acyl-glycerophospho-glycerol acyltransferase (n-C18:1), encoded by FOUD01000003_1_141.
- Dodecanoyl-ACP (n-C12:0ACP) + H+ + Phosphate -> Acyl carrier protein + Dodecanoly-phosphate (n-C12:0) in the cytosol. Acyl-(acyl carrier protein):phosphate acyltransferase (C12:0), encoded by FOUD01000018_1_38 or (FOUD01000018_1_38 and FOUD01000018_1_41).
- Dodecanoly-phosphate (n-C12:0) + Glycerol 3-phosphate -> 1-dodecanoyl-sn-glycerol 3-phosphate + H+ + Phosphate in the cytosol. Acyl-phosphate:glycerol-3-phosphate acyltransferase (C12:0), encoded by FOUD01000009_1_37.
- 1-dodecanoyl-sn-glycerol 3-phosphate + Dodecanoyl-ACP (n-C12:0ACP) -> Acyl carrier protein + 1,2-didodecanoyl-sn-glycerol 3-phosphate in the cytosol. 1-tetradecanoyl-sn-glycerol 3-phosphate O-acyltransferase (n-C12:0) (EC 2.3.1.51), encoded by FOUD01000003_1_79 or FOUD01000004_1_186.
- CTP + H+ + 1,2-didodecanoyl-sn-glycerol 3-phosphate -> CDP-1,2-didodecanoylglycerol + Diphosphate in the cytosol. CDP-diacylglycerol synthetase (n-C12:0) (EC 2.7.7.41), encoded by FOUD01000001_1_155 or FOUD01000009_1_71.
- CDP-1,2-didodecanoylglycerol + Glycerol 3-phosphate -> CMP + H+ + Phosphatidylglycerophosphate (didodecanoyl, n-C12:0) in the cytosol. Phosphatidylglycerol synthase (n-C12:0) (EC 2.7.8.5), encoded by FOUD01000023_1_3.
- H2O + Phosphatidylglycerophosphate (didodecanoyl, n-C12:0) -> Phosphatidylglycerol (didodecanoyl, n-C12:0) + Phosphate in the cytosol. Phosphatidylglycerol phosphate phosphatase (n-C14:0) (EC 3.1.3.27), encoded by FOUD01000019_1_34.
- CDP-1,2-didodecanoylglycerol + L-Serine -> CMP + H+ + Phosphatidylserine (didodecanoyl, n-C12:0) in the cytosol. Phosphatidylserine syntase (n-C12:0) (EC 2.7.8.8), encoded by FOUD01000006_1_186.
- H+ + Phosphatidylserine (didodecanoyl, n-C12:0) -> CO2 + Phosphatidylethanolamine (didodecanoyl, n-C12:0) in the cytosol. Phosphatidylserine decarboxylase (n-C12:0) (EC 4.1.1.65), encoded by FOUD01000012_1_23.
- Dodecanoly-phosphate (n-C12:0) + H2O -> Dodecanoate (n-C12:0) + 2 H+ + Phosphate in the cytosol. Acylphosphatase (C12:0), encoded by FOUD01000001_1_274.
- H+ + Phosphate + Cis-tetradec-7-enoyl-[acyl-carrier protein] (n-C14:1) -> Acyl carrier protein + Tetradecanoyl-phosphate (n-C14:1) in the cytosol. Acyl-(acyl carrier protein):phosphate acyltransferase (C14:1), encoded by FOUD01000018_1_38 or (FOUD01000018_1_38 and FOUD01000018_1_41).
- Glycerol 3-phosphate + Tetradecanoyl-phosphate (n-C14:1) -> 1-tetradec-7-enoyl-sn-glycerol 3-phosphate + H+ + Phosphate in the cytosol. Acyl-phosphate:glycerol-3-phosphate acyltransferase (C14:1), encoded by FOUD01000009_1_37.
- 1-tetradec-7-enoyl-sn-glycerol 3-phosphate + Cis-tetradec-7-enoyl-[acyl-carrier protein] (n-C14:1) -> Acyl carrier protein + 1,2-ditetradec-7-enoyl-sn-glycerol 3-phosphate in the cytosol. 1-tetradec-7-enoyl-sn-glycerol 3-phosphate O-acyltransferase (n-C14:1) (EC 2.3.1.51), encoded by FOUD01000003_1_79 or FOUD01000004_1_186.
- CTP + H+ + 1,2-ditetradec-7-enoyl-sn-glycerol 3-phosphate -> CDP-1,2-ditetradec-7-enoylglycerol + Diphosphate in the cytosol. CDP-diacylglycerol synthetase (n-C14:1) (EC 2.7.7.41), encoded by FOUD01000001_1_155 or FOUD01000009_1_71.
- CDP-1,2-ditetradec-7-enoylglycerol + Glycerol 3-phosphate -> CMP + H+ + Phosphatidylglycerophosphate (ditetradec-7-enoyl, n-C14:1) in the cytosol. Phosphatidylglycerol synthase (n-C14:1), encoded by FOUD01000023_1_3.
- H2O + Phosphatidylglycerophosphate (ditetradec-7-enoyl, n-C14:1) -> Phosphatidylglycerol (ditetradec-7-enoyl, n-C14:1) + Phosphate in the cytosol. Phosphatidylglycerol phosphate phosphatase (n-C14:1), encoded by FOUD01000019_1_34.
- CDP-1,2-ditetradec-7-enoylglycerol + L-Serine -> CMP + H+ + Phosphatidylserine (ditetradec-7-enoyl, n-C14:1) in the cytosol. Phosphatidylserine syntase (n-C14:1), encoded by FOUD01000006_1_186.
- H+ + Phosphatidylserine (ditetradec-7-enoyl, n-C14:1) -> CO2 + Phosphatidylethanolamine (ditetradec-7-enoyl, n-C14:1) in the cytosol. Phosphatidylserine decarboxylase (n-C14:1), encoded by FOUD01000012_1_23.
- H2O + Tetradecanoyl-phosphate (n-C14:1) -> 2 H+ + Phosphate + Tetradecenoate (n-C14:1) in the cytosol. Acylphosphatase (C14:1), encoded by FOUD01000001_1_274.
- 2-Acyl-sn-glycero-3-phosphoethanolamine (n-C14:1) + ATP + Tetradecenoate (n-C14:1) -> AMP + Phosphatidylethanolamine (ditetradec-7-enoyl, n-C14:1) + Diphosphate in the cytosol. 2-acyl-glycerophospho-ethanolamine acyltransferase (n-C14:1), encoded by FOUD01000003_1_141.
- H+ + Cis-hexadec-9-enoyl-[acyl-carrier protein] (n-C16:1) + Phosphate -> Acyl carrier protein + Hexadecanoyl-phosphate (n-C16:1) in the cytosol. Acyl-(acyl carrier protein):phosphate acyltransferase (C16:1), encoded by FOUD01000018_1_38 or (FOUD01000018_1_38 and FOUD01000018_1_41).
- Glycerol 3-phosphate + Hexadecanoyl-phosphate (n-C16:1) -> 1-hexadec-9-enoyl-sn-glycerol 3-phosphate + H+ + Phosphate in the cytosol. Acyl-phosphate:glycerol-3-phosphate acyltransferase (C16:1), encoded by FOUD01000009_1_37.
- 1-hexadec-9-enoyl-sn-glycerol 3-phosphate + Cis-hexadec-9-enoyl-[acyl-carrier protein] (n-C16:1) -> Acyl carrier protein + 1,2-dihexadec-9-enoyl-sn-glycerol 3-phosphate in the cytosol. 1-hexadec-7-enoyl-sn-glycerol 3-phosphate O-acyltransferase (n-C16:1) (EC 2.3.1.51), encoded by FOUD01000003_1_79 or FOUD01000004_1_186.
- CTP + H+ + 1,2-dihexadec-9-enoyl-sn-glycerol 3-phosphate -> CDP-1,2-dihexadec-9-enoylglycerol + Diphosphate in the cytosol. CDP-diacylglycerol synthetase (n-C16:1) (EC 2.7.7.41), encoded by FOUD01000001_1_155 or FOUD01000009_1_71.
- CDP-1,2-dihexadec-9-enoylglycerol + Glycerol 3-phosphate -> CMP + H+ + Phosphatidylglycerophosphate (dihexadec-9-enoyl, n-C16:1) in the cytosol. Phosphatidylglycerol synthase (n-C16:1) (EC 2.7.8.5), encoded by FOUD01000023_1_3.
- H2O + Phosphatidylglycerophosphate (dihexadec-9-enoyl, n-C16:1) -> Phosphatidylglycerol (dihexadec-9-enoyl, n-C16:1) + Phosphate in the cytosol. Phosphatidylglycerol phosphate phosphatase (n-C16:1) (EC 3.1.3.27), encoded by FOUD01000019_1_34.
- CDP-1,2-dihexadec-9-enoylglycerol + L-Serine -> CMP + H+ + Phosphatidylserine (dihexadec-9-enoyl, n-C16:1) in the cytosol. Phosphatidylserine syntase (n-C16:1) (EC 2.7.8.8), encoded by FOUD01000006_1_186.
- H+ + Phosphatidylserine (dihexadec-9-enoyl, n-C16:1) -> CO2 + Phosphatidylethanolamine (dihexadec-9enoyl, n-C16:1) in the cytosol. Phosphatidylserine decarboxylase (n-C16:1) (EC 4.1.1.65), encoded by FOUD01000012_1_23.
- H2O + Hexadecanoyl-phosphate (n-C16:1) -> 2 H+ + Hexadecenoate (n-C16:1) + Phosphate in the cytosol. Acylphosphatase (C16:1), encoded by FOUD01000001_1_274.
- 2-Acyl-sn-glycero-3-phosphoethanolamine (n-C16:1) + ATP + Hexadecenoate (n-C16:1) -> AMP + Phosphatidylethanolamine (dihexadec-9enoyl, n-C16:1) + Diphosphate in the cytosol. 2-acyl-glycerophospho-ethanolamine acyltransferase (n-C16:1), encoded by FOUD01000003_1_141.
- 2-Acyl-sn-glycero-3-phosphoglycerol (n-C16:1) + ATP + Hexadecenoate (n-C16:1) -> AMP + Phosphatidylglycerol (dihexadec-9-enoyl, n-C16:1) + Diphosphate in the cytosol. 2-acyl-glycerophospho-glycerol acyltransferase (n-C16:1), encoded by FOUD01000003_1_141.
- Acetol cytosol + H+ + NADH -> (R)-Propane-1,2-diol + NAD+ in the cytosol. Aldose reductase (acetol), no gene assigned.
- 1,2-Diacyl-sn-glycerol (didodecanoyl, n-C12:0) + ATP -> ADP + H+ + 1,2-didodecanoyl-sn-glycerol 3-phosphate in the cytosol. Diacylglycerol kinase (n-C12:0), encoded by FOUD01000008_1_121 or FOUD01000009_1_108.
- 1,2-Diacyl-sn-glycerol (ditetradecanoyl, n-C14:0) + ATP -> ADP + H+ + 1,2-ditetradecanoyl-sn-glycerol 3-phosphate in the cytosol. Diacylglycerol kinase (n-C14:0), encoded by FOUD01000008_1_121 or FOUD01000009_1_108.
- CTP + H+ + 1,2-ditetradecanoyl-sn-glycerol 3-phosphate -> CDP-1,2-ditetradecanoylglycerol + Diphosphate in the cytosol. CDP-diacylglycerol synthetase (n-C14:0) (EC 2.7.7.41), encoded by FOUD01000001_1_155 or FOUD01000009_1_71.
- CDP-1,2-ditetradecanoylglycerol + Glycerol 3-phosphate -> CMP + H+ + Phosphatidylglycerophosphate (ditetradecanoyl, n-C14:0) in the cytosol. Phosphatidylglycerol synthase (n-C14:0), encoded by FOUD01000023_1_3.
- H2O + Phosphatidylglycerophosphate (ditetradecanoyl, n-C14:0) -> Phosphatidylglycerol (ditetradecanoyl, n-C14:0) + Phosphate in the cytosol. Phosphatidylglycerol phosphate phosphatase (n-C14:0), encoded by FOUD01000019_1_34.
- 1,2-Diacyl-sn-glycerol (ditetradec-7-enoyl, n-C14:1) + ATP -> ADP + H+ + 1,2-ditetradec-7-enoyl-sn-glycerol 3-phosphate in the cytosol. Diacylglycerol kinase (n-C14:1), encoded by FOUD01000008_1_121 or FOUD01000009_1_108.
- 1,2-Diacyl-sn-glycerol (dihexadecanoyl, n-C16:0) + ATP -> ADP + H+ + 1,2-dihexadecanoyl-sn-glycerol 3-phosphate in the cytosol. Diacylglycerol kinase (n-C16:0) (EC 2.7.1.107), encoded by FOUD01000008_1_121 or FOUD01000009_1_108.
- CTP + H+ + 1,2-dihexadecanoyl-sn-glycerol 3-phosphate -> CDP-1,2-dihexadecanoylglycerol + Diphosphate in the cytosol. CDP-diacylglycerol synthetase (n-C16:0) (EC 2.7.7.41), encoded by FOUD01000001_1_155 or FOUD01000009_1_71.
- CDP-1,2-dihexadecanoylglycerol + Glycerol 3-phosphate -> CMP + H+ + Phosphatidylglycerophosphate (dihexadecanoyl, n-C16:0) in the cytosol. Phosphatidylglycerol synthase (n-C16:0) (EC 2.7.8.5), encoded by FOUD01000023_1_3.
- H2O + Phosphatidylglycerophosphate (dihexadecanoyl, n-C16:0) -> Phosphatidylglycerol (dihexadecanoyl, n-C16:0) + Phosphate in the cytosol. Phosphatidylglycerol phosphate phosphatase (n-C16:0) (EC 3.1.3.27), encoded by FOUD01000019_1_34.
- 1,2-Diacyl-sn-glycerol (dihexadec-9-enoyl, n-C16:1) + ATP -> ADP + H+ + 1,2-dihexadec-9-enoyl-sn-glycerol 3-phosphate in the cytosol. Diacylglycerol kinase (n-C16:1), encoded by FOUD01000008_1_121 or FOUD01000009_1_108.
- 1,2-Diacyl-sn-glycerol (dioctadecanoyl, n-C18:0) + ATP -> ADP + H+ + 1,2-dioctadecanoyl-sn-glycerol 3-phosphate in the cytosol. Diacylglycerol kinase (n-C18:0), encoded by FOUD01000008_1_121 or FOUD01000009_1_108.
- CTP + H+ + 1,2-dioctadecanoyl-sn-glycerol 3-phosphate -> CDP-1,2-dioctadecanoylglycerol + Diphosphate in the cytosol. CDP-diacylglycerol synthetase (n-C18:0) (EC 2.7.7.41), encoded by FOUD01000001_1_155 or FOUD01000009_1_71.
- CDP-1,2-dioctadecanoylglycerol + Glycerol 3-phosphate -> CMP + H+ + Phosphatidylglycerophosphate (dioctadecanoyl, n-C18:0) in the cytosol. Phosphatidylglycerol synthase (n-C18:0) (EC 2.7.8.5), encoded by FOUD01000023_1_3.
- H2O + Phosphatidylglycerophosphate (dioctadecanoyl, n-C18:0) -> Phosphatidylglycerol (dioctadecanoyl, n-C18:0) + Phosphate in the cytosol. Phosphatidylglycerol phosphate phosphatase (n-C18:0) (EC 3.1.3.27), encoded by FOUD01000019_1_34.
- 1,2-Diacyl-sn-glycerol (dioctadec-11-enoyl, n-C18:1) + ATP -> ADP + H+ + 1,2-dioctadec-11-enoyl-sn-glycerol 3-phosphate in the cytosol. Diacylglycerol kinase (n-C18:1), encoded by FOUD01000008_1_121 or FOUD01000009_1_108.
- CTP + H+ + 1,2-dioctadec-11-enoyl-sn-glycerol 3-phosphate -> CDP-1,2-dioctadec-11-enoylglycerol + Diphosphate in the cytosol. CDP-diacylglycerol synthetase (n-C18:1) (EC 2.7.7.41), encoded by FOUD01000001_1_155 or FOUD01000009_1_71.
- CDP-1,2-dioctadec-11-enoylglycerol + Glycerol 3-phosphate -> CMP + H+ + Phosphatidylglycerophosphate (dioctadec-11-enoyl, n-C18:1) in the cytosol. Phosphatidylglycerol synthase (n-C18:1) (EC 2.7.8.5), encoded by FOUD01000023_1_3.
- H2O + Phosphatidylglycerophosphate (dioctadec-11-enoyl, n-C18:1) -> Phosphatidylglycerol (dioctadec-11-enoyl, n-C18:1) + Phosphate in the cytosol. Phosphatidylglycerol phosphate phosphatase (n-C18:1) (EC 3.1.3.27), encoded by FOUD01000019_1_34.
- Sn-Glycero-3-phosphocholine + H2O -> Choline + Glycerol 3-phosphate + H+ in the cytosol. Glycerophosphodiester phosphodiesterase (Glycerophosphocholine) (EC 3.1.4.2, 3.1.4.46), encoded by FOUD01000021_1_40.
- Dodecanoyl-ACP (n-C12:0ACP) + Glycerol 3-phosphate -> 1-dodecanoyl-sn-glycerol 3-phosphate + Acyl carrier protein in the cytosol. Glycerol-3-phosphate acyltransferase (C12:0) (EC 2.3.1.15), encoded by FOUD01000001_1_52 or FOUD01000018_1_38.
- Glycerol 3-phosphate + Cis-tetradec-7-enoyl-[acyl-carrier protein] (n-C14:1) -> 1-tetradec-7-enoyl-sn-glycerol 3-phosphate + Acyl carrier protein in the cytosol. Glycerol-3-phosphate acyltransferase (C14:1) (EC 2.3.1.15), encoded by FOUD01000001_1_52 or FOUD01000018_1_38.
- Glycerol 3-phosphate + Cis-hexadec-9-enoyl-[acyl-carrier protein] (n-C16:1) -> 1-hexadec-9-enoyl-sn-glycerol 3-phosphate + Acyl carrier protein in the cytosol. Glycerol-3-phosphate acyltransferase (C16:1) (EC 2.3.1.15), encoded by FOUD01000001_1_52 or FOUD01000018_1_38.
- Glycerol 3-phosphate + Menaquinone 7 -> Dihydroxyacetone phosphate + Menaquinol 7 in the cytosol. Glycerol 3 phosphate dehydrogenase  menaquinone 7, encoded by FOUD01000020_1_39.
- Glycerophosphoserine + H2O -> Glycerol 3-phosphate + H+ + L-Serine in the periplasm. Glycerophosphodiester phosphodiesterase (Glycerophosphoserine) (EC 3.1.4.46), no gene assigned.
- Glycerophosphoglycerol + H2O -> Glycerol 3-phosphate + Glycerol + H+ in the cytosol. Glycerophosphodiester phosphodiesterase (Glycerophosphoglycerol) (EC 3.1.4.46), encoded by FOUD01000018_1_62.
- Sn-Glycero-3-phospho-1-inositol + H2O -> Glycerol 3-phosphate + H+ + Myo-Inositol in the periplasm. Glycerophosphodiester phosphodiesterase (Glycerophosphoinositol) (EC 3.1.4.44), no gene assigned.
- 2-Acyl-sn-glycero-3-phosphoethanolamine (n-C14:1) + H2O -> Sn-Glycero-3-phosphoethanolamine + H+ + Tetradecenoate (n-C14:1) in the cytosol. Lysophospholipase L2 (2-acylglycerophosphoethanolamine, n-C14:1), no gene assigned.
- Sn-Glycero-3-phosphoethanolamine + H2O -> Ethanolamine + Glycerol 3-phosphate + H+ in the cytosol. Glycerophosphodiester phosphodiesterase (Glycerophosphoethanolamine) (EC 3.1.4.2, 3.1.4.46), encoded by FOUD01000018_1_62 or FOUD01000021_1_40.
- H2O + Phosphatidylglycerophosphate (didodecanoyl, n-C12:0) -> Phosphatidylglycerol (didodecanoyl, n-C12:0) + Phosphate in the periplasm. Phosphatidylglycerol phosphate phosphatase (periplasm, n-C14:0) (EC 3.1.3.27), encoded by FOUD01000019_1_34.
- 2 Phosphatidylglycerol (didodecanoyl, n-C12:0) <-> Cardiolipin (tetradodecanoyl, n-C12:0) + Glycerol in the periplasm. Cardiolipin synthase (periplasmic, n-C12:0), encoded by FOUD01000023_1_31 or FOUD01000023_1_33 or FOUD01000033_1_8.
- Cardiolipin (tetradodecanoyl, n-C12:0) + H2O -> H+ + 1,2-didodecanoyl-sn-glycerol 3-phosphate + Phosphatidylglycerol (didodecanoyl, n-C12:0) in the periplasm. Cardiolipin hydrolase (periplasm, n-C12:0), no gene assigned.
- H2O + 1,2-didodecanoyl-sn-glycerol 3-phosphate -> 1,2-Diacyl-sn-glycerol (didodecanoyl, n-C12:0) + Phosphate in the periplasm. Phosphatidate phosphatase (periplasmic, n-C12:0), no gene assigned.
- H2O + 1,2-didodecanoyl-sn-glycerol 3-phosphate -> 1-dodecanoyl-sn-glycerol 3-phosphate + Dodecanoate (n-C12:0) + H+ in the periplasm. Phospholipase A2 (phosphatidate, n-C12:0) (periplasm) (EC 3.1.1.4), no gene assigned.
- 1-dodecanoyl-sn-glycerol 3-phosphate + H2O -> Dodecanoate (n-C12:0) + Glycerol 3-phosphate + H+ in the periplasm. Lysophospholipase L1 (2-acylglycerophosphotidate, n-C12:0) (periplasm) (EC 3.1.1.5), no gene assigned.
- 2 Phosphatidylglycerol (ditetradecanoyl, n-C14:0) <-> Cardiolipin (tetratetradecanoyl, n-C14:0) + Glycerol in the periplasm. Cardiolipin synthase (periplasmic, n-C14:0), encoded by FOUD01000023_1_31 or FOUD01000023_1_33 or FOUD01000033_1_8.
- Cardiolipin (tetratetradecanoyl, n-C14:0) + H2O -> H+ + 1,2-ditetradecanoyl-sn-glycerol 3-phosphate + Phosphatidylglycerol (ditetradecanoyl, n-C14:0) in the periplasm. Cardiolipin hydrolase (periplasm, n-C14:0), no gene assigned.
- H2O + 1,2-ditetradecanoyl-sn-glycerol 3-phosphate -> 1,2-Diacyl-sn-glycerol (ditetradecanoyl, n-C14:0) + Phosphate in the periplasm. Phosphatidate phosphatase (periplasmic, n-C14:0), no gene assigned.
- 2 Phosphatidylglycerol (ditetradec-7-enoyl, n-C14:1) <-> Cardiolipin (tetratetradec-7-enoyl, n-C14:1) + Glycerol in the periplasm. Cardiolipin synthase (periplasmic, n-C14:1), encoded by FOUD01000023_1_31 or FOUD01000023_1_33 or FOUD01000033_1_8.
- Cardiolipin (tetratetradec-7-enoyl, n-C14:1) + H2O -> H+ + 1,2-ditetradec-7-enoyl-sn-glycerol 3-phosphate + Phosphatidylglycerol (ditetradec-7-enoyl, n-C14:1) in the periplasm. Cardiolipin hydrolase (periplasm, n-C14:1), no gene assigned.
- H2O + 1,2-ditetradec-7-enoyl-sn-glycerol 3-phosphate -> 1,2-Diacyl-sn-glycerol (ditetradec-7-enoyl, n-C14:1) + Phosphate in the periplasm. Phosphatidate phosphatase (periplasmic, n-C14:1), no gene assigned.
- 2 Phosphatidylglycerol (dihexadecanoyl, n-C16:0) <-> Cardiolipin (tetrahexadecanoyl, n-C16:0) + Glycerol in the periplasm. Cardiolipin synthase (periplasmic, n-C16:0), encoded by FOUD01000023_1_31 or FOUD01000023_1_33 or FOUD01000033_1_8.
- Cardiolipin (tetrahexadecanoyl, n-C16:0) + H2O -> H+ + 1,2-dihexadecanoyl-sn-glycerol 3-phosphate + Phosphatidylglycerol (dihexadecanoyl, n-C16:0) in the periplasm. Cardiolipin hydrolase (periplasm, n-C16:0), no gene assigned.
- H2O + 1,2-dihexadecanoyl-sn-glycerol 3-phosphate -> 1,2-Diacyl-sn-glycerol (dihexadecanoyl, n-C16:0) + Phosphate in the periplasm. Phosphatidate phosphatase (periplasmic, n-C16:0) (EC 3.1.3.4), no gene assigned.
- H2O + Phosphatidylglycerol (dihexadecanoyl, n-C16:0) -> 2-Acyl-sn-glycero-3-phosphoglycerol (n-C16:0) + H+ + Hexadecanoate (n-C16:0) in the periplasm. Phospholipase A1 (phosphatidylglycerol, n-C16:0) (periplasm), no gene assigned.
- 2 Phosphatidylglycerol (dihexadec-9-enoyl, n-C16:1) <-> Cardiolipin (tetrahexadec-9-enoyl, n-C16:1) + Glycerol in the periplasm. Cardiolipin synthase (periplasmic, n-C16:1), encoded by FOUD01000023_1_31 or FOUD01000023_1_33 or FOUD01000033_1_8.
- Cardiolipin (tetrahexadec-9-enoyl, n-C16:1) + H2O -> H+ + 1,2-dihexadec-9-enoyl-sn-glycerol 3-phosphate + Phosphatidylglycerol (dihexadec-9-enoyl, n-C16:1) in the periplasm. Cardiolipin hydrolase (periplasm, n-C16:1), no gene assigned.
- H2O + 1,2-dihexadec-9-enoyl-sn-glycerol 3-phosphate -> 1,2-Diacyl-sn-glycerol (dihexadec-9-enoyl, n-C16:1) + Phosphate in the periplasm. Phosphatidate phosphatase (periplasmic, n-C16:1), no gene assigned.
- H2O + Phosphatidylglycerol (dihexadec-9-enoyl, n-C16:1) -> 2-Acyl-sn-glycero-3-phosphoglycerol (n-C16:1) + H+ + Hexadecenoate (n-C16:1) in the periplasm. Phospholipase A1 (phosphatidylglycerol, n-C16:1) (periplasm), no gene assigned.
- 2 Phosphatidylglycerol (dioctadecanoyl, n-C18:0) <-> Cardiolipin (tetraoctadecanoyl, n-C18:0) + Glycerol in the periplasm. Cardiolipin synthase (periplasmic, n-C18:0), encoded by FOUD01000023_1_31 or FOUD01000023_1_33 or FOUD01000033_1_8.
- Cardiolipin (tetraoctadecanoyl, n-C18:0) + H2O -> H+ + 1,2-dioctadecanoyl-sn-glycerol 3-phosphate + Phosphatidylglycerol (dioctadecanoyl, n-C18:0) in the periplasm. Cardiolipin hydrolase (periplasm, n-C18:0), no gene assigned.
- H2O + 1,2-dioctadecanoyl-sn-glycerol 3-phosphate -> 1,2-Diacyl-sn-glycerol (dioctadecanoyl, n-C18:0) + Phosphate in the periplasm. Phosphatidate phosphatase (periplasmic, n-C18:0), no gene assigned.
- H2O + Phosphatidylglycerol (dioctadecanoyl, n-C18:0) -> 2-Acyl-sn-glycero-3-phosphoglycerol (n-C18:0) + H+ + Octadecanoate (n-C18:0) in the periplasm. Phospholipase A1 (phosphatidylglycerol, n-C18:0) (periplasm), no gene assigned.
- 2 Phosphatidylglycerol (dioctadec-11-enoyl, n-C18:1) <-> Cardiolipin (tetraoctadec-11-enoyl, n-C18:1) + Glycerol in the periplasm. Cardiolipin synthase (periplasmic, n-C18:1), encoded by FOUD01000023_1_31 or FOUD01000023_1_33 or FOUD01000033_1_8.
- Cardiolipin (tetraoctadec-11-enoyl, n-C18:1) + H2O -> H+ + 1,2-dioctadec-11-enoyl-sn-glycerol 3-phosphate + Phosphatidylglycerol (dioctadec-11-enoyl, n-C18:1) in the periplasm. Cardiolipin hydrolase (periplasm, n-C18:1), no gene assigned.
- H2O + 1,2-dioctadec-11-enoyl-sn-glycerol 3-phosphate -> 1,2-Diacyl-sn-glycerol (dioctadec-11-enoyl, n-C18:1) + Phosphate in the periplasm. Phosphatidate phosphatase (periplasmic, n-C18:1), no gene assigned.
- H2O + Phosphatidylglycerol (dioctadec-11-enoyl, n-C18:1) -> 2-Acyl-sn-glycero-3-phosphoglycerol (n-C18:1) + H+ + Octadecenoate (n-C18:1) in the periplasm. Phospholipase A1 (phosphatidylglycerol, n-C18:1) (periplasm), no gene assigned.
- H2O + Phosphatidylglycerophosphate (ditetradecanoyl, n-C14:0) -> Phosphatidylglycerol (ditetradecanoyl, n-C14:0) + Phosphate in the periplasm. Phosphatidylglycerol phosphate phosphatase (periplasm, n-C14:0), encoded by FOUD01000019_1_34.
- H2O + Phosphatidylglycerophosphate (ditetradec-7-enoyl, n-C14:1) -> Phosphatidylglycerol (ditetradec-7-enoyl, n-C14:1) + Phosphate in the periplasm. Phosphatidylglycerol phosphate phosphatase (periplasm, n-C14:1), encoded by FOUD01000019_1_34.
- H2O + Phosphatidylglycerophosphate (dihexadecanoyl, n-C16:0) -> Phosphatidylglycerol (dihexadecanoyl, n-C16:0) + Phosphate in the periplasm. Phosphatidylglycerol phosphate phosphatase (periplasm, n-C16:0) (EC 3.1.3.27), encoded by FOUD01000019_1_34.
- H2O + Phosphatidylglycerophosphate (dihexadec-9-enoyl, n-C16:1) -> Phosphatidylglycerol (dihexadec-9-enoyl, n-C16:1) + Phosphate in the periplasm. Phosphatidylglycerol phosphate phosphatase (periplasm, n-C16:1) (EC 3.1.3.27), encoded by FOUD01000019_1_34.
- H2O + Phosphatidylglycerophosphate (dioctadecanoyl, n-C18:0) -> Phosphatidylglycerol (dioctadecanoyl, n-C18:0) + Phosphate in the periplasm. Phosphatidylglycerol phosphate phosphatase (periplasm, n-C18:0) (EC 3.1.3.27), encoded by FOUD01000019_1_34.
- H2O + Phosphatidylglycerophosphate (dioctadec-11-enoyl, n-C18:1) -> Phosphatidylglycerol (dioctadec-11-enoyl, n-C18:1) + Phosphate in the periplasm. Phosphatidylglycerol phosphate phosphatase (periplasm, n-C18:1) (EC 3.1.3.27), encoded by FOUD01000019_1_34.
- H2O + Phosphatidylethanolamine (ditetradecanoyl, n-C14:0) -> 2-Acyl-sn-glycero-3-phosphoethanolamine (n-C14:0) + H+ + Tetradecanoate (n-C14:0) in the periplasm. Phospholipase A1 (phosphatidylethanolamine, n-C14:0) (periplasm), no gene assigned.
- H2O + Phosphatidylethanolamine (ditetradec-7-enoyl, n-C14:1) -> 2-Acyl-sn-glycero-3-phosphoethanolamine (n-C14:1) + H+ + Tetradecenoate (n-C14:1) in the periplasm. Phospholipase A1 (phosphatidylethanolamine, n-C14:1) (periplasm), no gene assigned.
- H2O + Phosphatidylethanolamine (dihexadecanoyl, n-C16:0) -> 2-Acyl-sn-glycero-3-phosphoethanolamine (n-C16:0) + H+ + Hexadecanoate (n-C16:0) in the periplasm. Phospholipase A1 (phosphatidylethanolamine, n-C16:0) (periplasm) (EC 3.1.1.32), no gene assigned.
- H2O + Phosphatidylethanolamine (dihexadec-9enoyl, n-C16:1) -> 2-Acyl-sn-glycero-3-phosphoethanolamine (n-C16:1) + H+ + Hexadecenoate (n-C16:1) in the periplasm. Phospholipase A1 (phosphatidylethanolamine, n-C16:1) (periplasm), no gene assigned.
- H2O + Phosphatidylethanolamine (dioctadecanoyl, n-C18:0) -> 2-Acyl-sn-glycero-3-phosphoethanolamine (n-C18:0) + H+ + Octadecanoate (n-C18:0) in the periplasm. Phospholipase A1 (phosphatidylethanolamine, n-C18:0) (periplasm) (EC 3.1.1.32), no gene assigned.
- H2O + Phosphatidylethanolamine (dioctadec-11-enoyl, n-C18:1) -> 2-Acyl-sn-glycero-3-phosphoethanolamine (n-C18:1) + H+ + Vaccenic acid in the periplasm. Phospholipase A1  phosphatidylethanolamine  n C181   periplasm, no gene assigned.
- H2O + Phosphatidylethanolamine (didodecanoyl, n-C12:0) -> 1-Acyl-sn-glycero-3-phosphoethanolamine (n-C12:0) + Dodecanoate (n-C12:0) + H+ in the periplasm. Phospholipase A2 (phosphatidylethanolamine, n-C12:0) (periplasm), no gene assigned.
- 1-Acyl-sn-glycero-3-phosphoethanolamine (n-C12:0) + H2O -> Dodecanoate (n-C12:0) + Sn-Glycero-3-phosphoethanolamine + H+ in the periplasm. Lysophospholipase L1 (2-acylglycerophosphoethanolamine, n-C12:0) (periplasm), no gene assigned.
- H2O + Phosphatidylethanolamine (ditetradec-7-enoyl, n-C14:1) -> 1-Acyl-sn-glycero-3-phosphoethanolamine (n-C14:1) + H+ + Tetradecenoate (n-C14:1) in the periplasm. Phospholipase A2 (phosphatidylethanolamine, n-C14:1) (periplasm), no gene assigned.
- 1-Acyl-sn-glycero-3-phosphoethanolamine (n-C14:1) + H2O -> Sn-Glycero-3-phosphoethanolamine + H+ + Tetradecenoate (n-C14:1) in the periplasm. Lysophospholipase L1 (2-acylglycerophosphoethanolamine, n-C14:1) (periplasm), no gene assigned.
- H2O + Phosphatidylethanolamine (dihexadec-9enoyl, n-C16:1) -> 1-Acyl-sn-glycero-3-phosphoethanolamine (n-C16:1) + H+ + Hexadecenoate (n-C16:1) in the periplasm. Phospholipase A2 (phosphatidylethanolamine, n-C16:1) (periplasm), no gene assigned.
- 1-Acyl-sn-glycero-3-phosphoethanolamine (n-C16:1) + H2O -> Sn-Glycero-3-phosphoethanolamine + H+ + Hexadecenoate (n-C16:1) in the periplasm. Lysophospholipase L1 (2-acylglycerophosphoethanolamine, n-C16:1) (periplasm), encoded by FOUD01000010_1_100.

Genes: FOUD01000017_1_107, FOUD01000003_1_141, FOUD01000018_1_38, FOUD01000018_1_41, FOUD01000003_1_79, FOUD01000004_1_186, FOUD01000009_1_37, FOUD01000001_1_274, FOUD01000023_1_31, FOUD01000023_1_33, FOUD01000033_1_8, FOUD01000008_1_121, FOUD01000009_1_108, FOUD01000001_1_155, FOUD01000009_1_71, FOUD01000001_1_52, FOUD01000020_1_39, FOUD01000021_1_40, FOUD01000018_1_62, FOUD01000010_1_100, FOUD01000019_1_34, FOUD01000023_1_3, FOUD01000012_1_23, FOUD01000006_1_186